Mycoplasma_pneumoniae_M129_SEED_model (yw595/SEED): genome-scale metabolic model of Mycoplasmoides pneumoniae M129
File Seed272634.1.xml in the GitHub repository yw595/SEED.

The model has 436 reactions, 508 metabolites and 213 genes. Metabolites by compartment: cytosol 401, extracellular 107.
The model file names no subsystems; reactions are grouped by the subsystem or pathway that their identifiers have in BiGG, VMH, KEGG or MetaCyc, so a group may be only a fragment of its pathway.

Subsystems (reactions, genes):
- Reactions with no subsystem: 172, 21
- Exchange and demand reactions: 54, 0
- Transport: 52, 9
- Pyrimidine metabolism: 22, 13
- Purine metabolism: 22, 8
- Glycolysis / Gluconeogenesis: 11, 10
- Nicotinate and nicotinamide metabolism: 7, 6
- Pentose phosphate pathway: 6, 6
- Glycerophospholipid metabolism: 6, 5
- Amino sugar and nucleotide sugar metabolism: 5, 2
- One carbon pool by folate: 4, 4
- Ribonucleotide reduction: 4, 3
- Pentose and glucuronate interconversions: 4, 4
- Arginine and proline metabolism: 3, 4
- Galactose metabolism: 3, 3
- Vitamin B6 metabolism: 3, 2
- Alanine, aspartate and glutamate metabolism: 3, 1
- Macromolecule biosynthesis: 3, 105
- Propanoate metabolism: 2, 2
- Taurine and hypotaurine metabolism: 2, 2
- Carbon fixation in photosynthetic organisms: 2, 2
- Pantothenate and CoA biosynthesis: 2, 2
- Fructose-bisphosphate aldolase protein family: 2, 1
- Cysteine and methionine metabolism: 2, 2
- Riboflavin metabolism: 2, 1
- Valine, leucine and isoleucine biosynthesis: 2, 1
- Nitrogen metabolism: 2, 1
- Fatty acid biosynthesis: 2, 1
- Glutathione metabolism: 1, 3
- Glycerolipid metabolism: 1, 1
- Glyoxylate-Hydroxypyruvate Conversion: 1, 1
- Porphyrin and chlorophyll metabolism: 1, 1
- Terpenoid backbone biosynthesis: 1, 1
- Stringent Response, (p)ppGpp metabolism: 1, 1
- De Novo Pyrimidine Synthesis: 1, 1
- Phosphate metabolism: 1, 1
- Putative hemin transporter: 1, 1
- Phosphoglycerate mutase protein family: 1, 1
- Lipoic acid metabolism: 1, 1
- EC49-61: 1, 2
- ATP biosynthesis: 1, 8
- cAMP signaling in bacteria: 1, 1
- sedoheptulose bisphosphate bypass: 1, 1
- superpathway of phospholipid biosynthesis I (bacteria): 1, 2
- Flavohaemoglobin: 1, 1
- glycerol degradation I: 1, 1
- Methane metabolism: 1, 1
- Lysine biosynthesis: 1, 0
- aminopropanol phosphate biosynthesis II: 1, 0
- Tropane, piperidine and pyridine alkaloid biosynthesis: 1, 0
- Lysine degradation: 1, 0
- D-Alanine metabolism: 1, 1
- Valine, leucine and isoleucine degradation: 1, 1
- Glyoxylate and dicarboxylate metabolism: 1, 1
- L-leucine degradation I: 1, 1
- L-isoleucine degradation I: 1, 1
- poly(ribitol phosphate) wall teichoic acid biosynthesis I (B. subtilis): 1, 1
- enterobacterial common antigen biosynthesis: 1, 1
- long-chain fatty acid activation: 1, 1
- Phenylalanine metabolism: 1, 1

Biomass reaction Biomass: 35.2379 H2O + 40.0531 ATP + 0.0194477 NAD + 0.0194477 NADP + 0.0194477 CoA + 0.0194477 FAD + 0.0194477 Pyridoxal phosphate + 0.0194477 S-Adenosyl-L-methionine + 0.303346 L-Glutamate + 0.0194477 Mn2+ + 0.475734 Glycine + 0.0194477 Zn2+ + 0.310965 L-Alanine + 0.0655116 GTP + 0.376206 L-Lysine + 0.172388 L-Aspartate + 0.0194477 Sulfate + 0.224771 L-Arginine + 0.0403616 CTP + 0.303346 L-Glutamine + 0.251915 L-Serine + 0.0194477 Cu2+ + 0.13191 L-Methionine + 0.0436068 UTP + 0.0194477 Ca2+ + 0.0633359 L-Tryptophan + 0.20477 L-Phenylalanine + 0.129053 L-Tyrosine + 0.0661932 L-Cysteine + 0.0194477 Cl- + 0.403826 L-Leucine + 0.011822 dATP + 0.095242 L-Histidine + 0.18715 L-Proline + 0.172388 L-Asparagine + 0.0194477 Co2+ + 0.357634 L-Valine + 0.217152 L-Threonine + 0.0194477 K+ + 0.0194477 Riboflavin + 0.00788395 dGTP + 0.0194477 Mg_Mg + 0.0194477 Spermidine + 0.314298 L-Isoleucine + 0.00788395 dCTP + 0.011822 TTP + 0.0194477 Fe2+ + 0.0194477 fe3 + 0.00188621 tcam + 0.0194477 ACP + 0.00188621 glycerol teichoic acid (n=45), linked, unsubstituted + 0.00188621 glycerol teichoic acid (n=45), linked, D-ala substituted + 0.00188621 glycerol teichoic acid (n=45), linked, glucose substituted + 0.00188621 Stearoyllipoteichoic acid (n=24), linked, unsubstituted + 0.00188621 Isoheptadecanoyllipoteichoic acid (n=24), linked, unsubstituted + 0.00188621 Anteisoheptadecanoyllipoteichoic acid (n=24), linked, unsubstituted + 0.00188621 Stearoyllipoteichoic acid (n=24), linked, glucose substituted + 0.00188621 Isoheptadecanoyllipoteichoic acid (n=24), linked, glucose substituted + 0.00188621 Anteisoheptadecanoyllipoteichoic acid (n=24), linked, glucose substituted + 0.00188621 Stearoyllipoteichoic acid (n=24), linked, N-acetyl-D-glucosamine + 0.00188621 Isoheptadecanoyllipoteichoic acid (n=24), linked, N-acetyl-D-glucosamine + 0.00188621 Anteisoheptadecanoyllipoteichoic acid (n=24), linked, N-acetyl-D-glucosamine + 0.00188621 Stearoyllipoteichoic acid (n=24), linked, D-alanine substituted + 0.00188621 Isoheptadecanoyllipoteichoic acid (n=24), linked, D-alanine substituted + 0.00188621 Anteisoheptadecanoyllipoteichoic acid (n=24), linked, D-alanine substituted + Protein biosynthesis + DNA replication + RNA transcription => 40 ADP + 39.9806 Phosphate + 0.16341 PPi + 40 H+ + Biomass + 0.0194477 apo-ACP + 0.00565863 Peptidoglycan polymer (n-1 subunits)